One subsystem of Generic genome-scale metabolic model of Homo sapiens (WalhoutLab/eFPA), a genome-scale metabolic model of Homo sapiens: 264 reactions and 97 genes (part 1 of 2).

1. HMR_1581, EC 1.14.13.17
   cholesterol + H+ + NADPH + O2 => 7alpha-hydroxycholesterol + H2O + NADP+  (endoplasmic reticulum)
   Genes: CYP7A1
   Evidence: PMID 1591235, 2106520, 7288293

2. HMR_1584, EC 1.1.1.181
   7alpha-hydroxycholesterol + NAD+ => 7alpha-hydroxycholest-4-en-3-one + H+ + NADH  (endoplasmic reticulum)
   Genes: HSD3B7

3. HMR_1589, EC 1.14.13.95
   7alpha-hydroxycholest-4-en-3-one + H+ + NADPH + O2 => 7alpha,12alpha-dihydroxycholest-4-en-3-one + H2O + NADP+  (endoplasmic reticulum)
   Genes: CYP8B1
   Evidence: PMID 1591235, 6806291

4. HMR_1590, EC 1.14.13.95
   7alpha-hydroxycholest-4-en-3-one + H+ + NADH + O2 => 7alpha,12alpha-dihydroxycholest-4-en-3-one + H2O + NAD+  (endoplasmic reticulum)
   Genes: CYP8B1

5. Cholest-5-Ene-3Beta, 7Alpha-Diol:NAD+ 3-Oxidoreductase Bile Acid Biosynthesis, EC 1.1.1.181
   25-hydroxycholesterol + NADP+ <=> 7alpha-hydroxycholest-4-en-3-one + H+ + NADPH  (endoplasmic reticulum)
   Genes: HSD3B7
   Evidence: PMID 12679481

6. HMR_1585, EC 1.1.1.181
   7alpha-hydroxycholesterol + NADP+ => 7alpha-hydroxycholest-4-en-3-one + H+ + NADPH  (endoplasmic reticulum)
   Genes: HSD3B7
   Evidence: PMID 12679481

7. HMR_1595, EC 1.3.1.3, 1.3.99.6
   7alpha,12alpha-dihydroxycholest-4-en-3-one + H+ + NADPH => 7alpha,12alpha-dihydroxy-5beta-cholestan-3-one + NADP+  (cytosol)
   Genes: AKR1D1
   Evidence: PMID 7508385

8. HMR_1598, EC 1.1.1.50
   7alpha,12alpha-dihydroxy-5beta-cholestan-3-one + H+ + NADH => 5beta-cholestan-3alpha,7alpha,12alpha-triol + NAD+  (cytosol)
   Genes: AKR1C4
   Evidence: PMID 1591235, 3459552

9. HMR_1604, EC 1.14.13.15
   5beta-cholestan-3alpha,7alpha,12alpha-triol + H+ + NADPH + O2 => 5beta-cholestane-3alpha,7alpha,12alpha,26-tetrol + H2O + NADP+  (cytosol)
   Genes: CYP27A1
   Evidence: PMID 1591235, 271969, 4026854, 7077149

10. HMR_1608, EC 1.14.13.15
   5beta-cholestane-3alpha,7alpha,12alpha,26-tetrol + NAD+ => 3alpha,7alpha,12alpha-trihydroxy-5beta-cholestan-26-al + H+ + NADH  (cytosol)
   Genes: CYP27A1
   Evidence: PMID 1591235, 6338006

11. HMR_1611, EC 1.14.13.15
   3alpha,7alpha,12alpha-trihydroxy-5beta-cholestan-26-al + H2O + NAD+ => 3alpha,7alpha,12alpha-trihydroxy-5beta-cholestanate + 2 H+ + NADH  (cytosol)
   Genes: CYP27A1
   Evidence: PMID 1591235, 5723340, 5914340

12. Cholate Coenzyme A Ligase, EC 6.2.1.7
   3alpha,7alpha,12alpha-trihydroxy-5beta-cholestanate + ATP + CoA => 25(R)THCA-CoA + AMP + PPi  (cytosol)
   Genes: SLC27A5 or SLC27A2
   Evidence: PMID 10479480, 10749848, 11980911

13. RE2626
   H2O + NADP+ + 3alpha,7alpha,12alpha-trihydroxy-5beta-cholestan-27-al <=> 3alpha,7alpha,12alpha-trihydroxy-5beta-cholestanate + 2 H+ + NADPH  (cytosol)
   Evidence: PMID 9210654, 9660774

14. Aldehyde Dehydrogenase (NAD+), EC 1.2.1.3
   3alpha,7alpha,12alpha-trihydroxy-5beta-cholestanate + 2 H+ + NADH <=> H2O + NAD+ + 3alpha,7alpha,12alpha-trihydroxy-5beta-cholestan-27-al  (cytosol)
   Genes: ALDH3A1 or ALDH9A1
   Evidence: PMID 1591235

15. RE3252
   5beta-cholestane-3alpha,7alpha,12alpha,27,27-pentaol <=> H2O + 3alpha,7alpha,12alpha-trihydroxy-5beta-cholestan-27-al  (cytosol)
   Evidence: PMID 9210654, 9660774

16. HMR_1803, EC 1.14.13.15
   3alpha,7alpha,12alpha-trihydroxy-5beta-cholestan-26-al + H+ + NADH <=> 5beta-cholestane-3alpha,7alpha,12alpha,27-tetraol + NAD+  (cytosol)
   Genes: CYP27A1
   Evidence: PMID 9660774

17. HMR_1804, EC 1.14.13.-
   5beta-cholestane-3alpha,7alpha,12alpha,27-tetraol + H+ + NADPH + O2 => 5beta-cholestane-3alpha,7alpha,12alpha,27,27-pentaol + H2O + NADP+  (cytosol)
   Genes: CYP2E1 or CYP27A1
   Evidence: PMID 9210654, 9660774

18. RE3251
   5beta-cholestane-3alpha,7alpha,12alpha,26-tetrol + H+ + NADPH + O2 => 5beta-cholestane-3alpha,7alpha,12alpha,27,27-pentaol + H2O + NADP+  (cytosol)
   Evidence: PMID 9210654, 9660774

19. Quinine 3-Monooxygenase, EC 1.14.13.67
   5beta-cholestan-3alpha,7alpha,12alpha-triol + H+ + NADPH + O2 => H2O + NADP+ + 5beta-cholestane-3alpha,7alpha,12alpha,25-tetrol  (cytosol)
   Evidence: PMID 10706592, 11454857, 9931427

20. Quinine 3-Monooxygenase, EC 1.14.13.67
   H+ + NADPH + O2 + 5beta-cholestane-3alpha,7alpha,12alpha,25-tetrol => H2O + NADP+ + 5beta-cholestane-3alpha,7alpha,12alpha,23,25-pentol  (cytosol)
   Evidence: PMID 10706592, 11454857, 9931427

21. Quinine 3-Monooxygenase, EC 1.14.13.67
   H+ + NADPH + O2 + 5beta-cholestane-3alpha,7alpha,12alpha,25-tetrol => H2O + NADP+ + 5beta-cholestane-3alpha,7alpha,12alpha,24r,25-pentol  (cytosol)
   Evidence: PMID 10706592, 11454857, 9931427

22. Quinine 3-Monooxygenase, EC 1.14.13.67
   H+ + NADPH + O2 + 5beta-cholestane-3alpha,7alpha,12alpha,25-tetrol => H2O + NADP+ + 5beta-cholestane-3alpha,7alpha,12alpha,25,27-pentol  (cytosol)
   Evidence: PMID 10706592, 11454857, 9931427

23. HMR_1599, EC 1.1.1.50, 1.1.1.213
   7alpha,12alpha-dihydroxy-5beta-cholestan-3-one + H+ + NADPH => 5beta-cholestan-3alpha,7alpha,12alpha-triol + NADP+  (cytosol)
   Genes: AKR1C2 or AKR1C1 or AKR1C3 or AKR1C4
   Evidence: PMID 1591235, 3459552

24. HMR_1605, EC 1.14.13.15
   5beta-cholestan-3alpha,7alpha,12alpha-triol + H+ + NADPH + O2 => 5beta-cholestane-3alpha,7alpha,12alpha,26-tetrol + H2O + NADP+  (mitochondria)
   Genes: CYP27A1
   Evidence: PMID 1708392, 2019602, 9660774

25. HMR_1609, EC 1.14.13.15
   5beta-cholestane-3alpha,7alpha,12alpha,26-tetrol + NAD+ => 3alpha,7alpha,12alpha-trihydroxy-5beta-cholestan-26-al + H+ + NADH  (mitochondria)
   Genes: CYP27A1

26. HMR_1613, EC 1.14.13.15
   3alpha,7alpha,12alpha-trihydroxy-5beta-cholestan-26-al + NADH + O2 => 3alpha,7alpha,12alpha-trihydroxy-5beta-cholestanate + H2O + NAD+  (mitochondria)
   Genes: CYP27A1

27. RE2626M
   3alpha,7alpha,12alpha-trihydroxy-5beta-cholestan-27-al + H2O + NADP+ <=> 3alpha,7alpha,12alpha-trihydroxy-5beta-cholestanate + 2 H+ + NADPH  (mitochondria)
   Genes: CYP27A1
   Evidence: PMID 9210654, 9660774

28. Aldehyde Dehydrogenase (NAD+), EC 1.2.1.3
   3alpha,7alpha,12alpha-trihydroxy-5beta-cholestanate + 2 H+ + NADH => 3alpha,7alpha,12alpha-trihydroxy-5beta-cholestan-27-al + H2O + NAD+  (mitochondria)
   Genes: ALDH2 or ALDH1B1 or ALDH7A1
   Evidence: PMID 1591235

29. HMR_1806, EC 1.14.13.15
   3alpha,7alpha,12alpha-trihydroxy-5beta-cholestan-27-al + H+ + NADH <=> 5beta-cholestane-3alpha,7alpha,12alpha,27-tetraol + NAD+  (mitochondria)
   Genes: CYP27A1
   Evidence: PMID 9660774

30. HMR_1802, EC 1.14.13.-
   5beta-cholestan-3alpha,7alpha,12alpha-triol + H+ + NADPH + O2 <=> 5beta-cholestane-3alpha,7alpha,12alpha,27-tetraol + H2O + NADP+  (mitochondria)
   Genes: CYP2E1 or CYP27A1
   Evidence: PMID 9660774, 9210654

31. HMR_1805, EC 1.14.13.-
   5beta-cholestane-3alpha,7alpha,12alpha,27-tetraol + H+ + NADPH + O2 => 5beta-cholestane-3alpha,7alpha,12alpha,27,27-pentaol + H2O + NADP+  (mitochondria)
   Genes: CYP2E1 or CYP27A1
   Evidence: PMID 9210654, 9660774

32. Cholestanetriol 26-Monooxygenase, EC 1.14.13.15
   3alpha,7alpha,12alpha-trihydroxy-5beta-cholestan-27-al + H2O <=> 5beta-cholestane-3alpha,7alpha,12alpha,27,27-pentaol  (mitochondria)
   Genes: CYP27A1
   Evidence: PMID 9210654, 9660774

33. RE2625M, EC 1.14.13.67
   5beta-cholestane-3alpha,7alpha,12alpha,26-tetrol + NAD+ <=> 3alpha,7alpha,12alpha-trihydroxy-5beta-cholestan-27-al + H+ + NADH  (mitochondria)
   Genes: CYP27A1
   Evidence: PMID 9660774

34. HMR_1614, EC 1.14.13.15
   3alpha,7alpha,12alpha-trihydroxy-5beta-cholestan-26-al + NADPH + O2 => 3alpha,7alpha,12alpha-trihydroxy-5beta-cholestanate + H2O + NADP+  (mitochondria)
   Genes: CYP27A1
   Evidence: PMID 1708392, 9660774

35. HMR_1610, EC 1.14.13.15
   5beta-cholestane-3alpha,7alpha,12alpha,26-tetrol + NADP+ => 3alpha,7alpha,12alpha-trihydroxy-5beta-cholestan-26-al + H+ + NADPH  (mitochondria)
   Genes: CYP27A1
   Evidence: PMID 1708392, 9660774

36. RE3251
   5beta-cholestane-3alpha,7alpha,12alpha,26-tetrol + H+ + NADPH + O2 => 5beta-cholestane-3alpha,7alpha,12alpha,27,27-pentaol + H2O + NADP+  (mitochondria)
   Genes: CYP27A1
   Evidence: PMID 9210654, 9660774

37. HMR_1624, EC 6.2.1.7
   3alpha,7alpha,12alpha-trihydroxy-5beta-cholestanate + ATP + CoA => 25(R)THCA-CoA + AMP + PPi  (endoplasmic reticulum)
   Genes: SLC27A5 or SLC27A2
   Evidence: PMID 10198260, 3183523, 8301225

38. Alpha-Methylacyl Coenzyme A Racemase, EC 5.1.99.4
   25(R)THCA-CoA => 25(S)THCA-CoA  (endoplasmic reticulum)
   Genes: AMACR

39. HMR_1625, EC 6.2.1.7
   3alpha,7alpha,12alpha-trihydroxy-5beta-cholestanate + ATP + CoA => 25(R)THCA-CoA + AMP + PPi  (peroxisome)
   Genes: SLC27A5 or SLC27A2

40. HMR_1632, EC 5.1.99.4
   25(R)THCA-CoA => 25(S)THCA-CoA  (peroxisome)
   Genes: AMACR
   Evidence: PMID 11864182, 11060344, 10709654

41. HMR_1638, EC 1.3.3.6, 1.17.99.-
   25(S)THCA-CoA + FADH2 + O2 => 3alpha,7alpha,12alpha-trihydroxy-5beta-cholest-24-enoyl-CoA + FAD + 2 H2O  (peroxisome)
   Genes: ACOX3 or ACOX1

42. HMR_1642, EC 4.2.1.107
   3alpha,7alpha,12alpha-trihydroxy-5beta-cholest-24-enoyl-CoA + H2O => (24R,25R)3alpha,7alpha,12alpha,24-tetrahydroxy-5beta-cholestanoyl-CoA  (peroxisome)
   Genes: ACAA1 and EHHADH and HSD17B4
   Evidence: PMID 8902629

43. HMR_1646, EC 1.1.1.35, 1.1.1.211
   (24R,25R)3alpha,7alpha,12alpha,24-tetrahydroxy-5beta-cholestanoyl-CoA + NAD+ => 3alpha,7alpha,12alpha-trihydroxy-5beta-24-oxocholestanoyl-CoA + H+ + NADH  (peroxisome)
   Genes: ACAA1 and EHHADH and HSD17B4
   Evidence: PMID 11330072

44. HMR_1652, EC 2.3.1.176, 2.3.1.16
   3alpha,7alpha,12alpha-trihydroxy-5beta-24-oxocholestanoyl-CoA + CoA => choloyl-CoA + propanoyl-CoA  (peroxisome)
   Genes: ACAA1 or SCP2 or MYO5B
   Evidence: PMID 1121274, 11356164, 6378901

45. HMR_1663, EC 3.1.2.27
   choloyl-CoA + H2O => cholate + CoA + H+  (peroxisome)
   Genes: ACOT8
   Evidence: PMID 11454857, 10944470, 10817395, 11673457

46. HMR_1667, EC 2.3.1.65
   choloyl-CoA + taurine => CoA + taurocholate  (peroxisome)
   Genes: BAAT
   Evidence: PMID 10884298, 12239217, 12543708, 15026425, 3741411, 6884990

47. Bile Acid Coenzyme A: Amino Acid N-Acyltransferase, EC 2.3.1.65
   choloyl-CoA + glycine => CoA + glycocholate  (peroxisome)
   Genes: BAAT

48. Hydroxysteroid (17-Beta) Dehydrogenase 4, EC 3.10.1.1
   3alpha,7alpha,12alpha-trihydroxy-5beta-cholest-24-enoyl-CoA + H+ + NADPH + O2 => 3alpha,7alpha,12alpha-trihydroxy-5beta-24-oxocholestanoyl-CoA + H2O + NADP+  (peroxisome)
   Genes: HSD17B4

49. HMR_1639, EC 1.3.3.6, 1.17.99.-
   25(S)THCA-CoA + O2 => 3alpha,7alpha,12alpha-trihydroxy-5beta-cholest-24-enoyl-CoA + H2O2  (peroxisome)
   Genes: ACOX3 or ACOX1
   Evidence: PMID 11356170, 8943006

50. Alpha-Methylacyl Coenzyme A Racemase, EC 5.1.99.4
   25(R)THCA-CoA => 25(S)THCA-CoA  (mitochondria)
   Genes: AMACR
   Evidence: PMID 11864182, 11060344, 10709654

51. Acyl Coenzyme A Oxidase, EC 1.3.3.6, 1.17.99.-
   25(S)THCA-CoA + O2 => 3alpha,7alpha,12alpha-trihydroxy-5beta-cholest-24-enoyl-CoA + H2O2  (mitochondria)
   Genes: ACOX3 or ACOX1
   Evidence: PMID 10709654

52. Propanoyl Coenzyme A C-Acyltransferase, EC 2.3.1.176, 2.3.1.16
   3alpha,7alpha,12alpha-trihydroxy-5beta-24-oxocholestanoyl-CoA + CoA => choloyl-CoA + propanoyl-CoA  (mitochondria)
   Genes: ACAA1 or SCP2 or MYO5B
   Evidence: PMID 1121274, 11356164, 6378901

53. HMR_1662, EC 3.1.2.27
   choloyl-CoA + H2O => cholate + CoA + H+  (mitochondria)
   Genes: ACOT8
   Evidence: PMID 11454857, 10944470, 10817395, 11673457

54. HMR_3799, EC 3.1.2.2
   H2O + propanoyl-CoA => CoA + H+ + propanoate  (mitochondria)
   Genes: ACOT7 or ACOT2 or BAAT or ACOT4 or ACOT1 or ACOT6
   Evidence: PMID 11013297

55. Propionyl Coenzyme A C2-Trimethyltridecanoyltransferase, EC 2.3.1.154
   CoA + O2 + 25(R)DHCA-CoA <=> H2O + propanoyl-CoA + chenodeoxycholoyl-CoA  (mitochondria)
   Genes: SCP2
   Evidence: PMID 10706581

56. Palmitoyl Coenzyme A Hydrolase, EC 3.1.2.2
   H2O + chenodeoxycholoyl-CoA <=> CoA + H+ + Chenodeoxycholate  (mitochondria)
   Genes: ACOT7 or ACOT2
   Evidence: PMID 10817395, 10944470, 11454857, 11673457

57. HMR_1659
   ATP [cytosol] + choloyl-CoA [cytosol] + H2O [cytosol] => ADP [cytosol] + choloyl-CoA [peroxisome] + H+ [cytosol] + Pi [cytosol]
   Genes: IDH3G or PDZD4 or ABCD1 or SLC6A8 or PNCK or DUSP9 or SSR4 or SRPK3 or BCAP31 or PLXNB3 or L1CAM
   Evidence: PMID 18619829

58. HMR_1660, EC 3.1.2.27
   choloyl-CoA + H2O => cholate + CoA + H+  (cytosol)
   Genes: ACOT8
   Evidence: PMID 10884298

59. HMR_1830, EC 1.14.13.17
   cholate + H2O + NADP+ => 3alpha,12alpha-dihydroxy-5beta-cholanate + H+ + NADPH + O2  (cytosol)
   Genes: CYP7A1
   Evidence: PMID 12393855, 11344576

60. HMR_1832, EC 6.2.1.7
   3alpha,12alpha-dihydroxy-5beta-cholanate + ATP + CoA <=> AMP + deoxycholoyl-CoA + PPi  (cytosol)
   Genes: SLC27A5 or SLC27A2
   Evidence: PMID 6639941

61. HMR_1835, EC 2.3.1.65
   CoA + H+ + taurodeoxycholate <=> deoxycholoyl-CoA + taurine  (cytosol)
   Genes: BAAT
   Evidence: PMID 11980911, 10884298

62. HMR_10069
   deoxycholoyl-CoA + glycine => CoA + glycodeoxycholate  (cytosol)

63. Glycodeoxycholate Amidohydrolase, EC 3.5.1.24
   3alpha,12alpha-dihydroxy-5beta-cholanate + glycine + H+ <=> glycodeoxycholate + H2O  (cytosol)

64. Glycodeoxycholic acid sulfotransferase, EC 2.8.2.14
   glycodeoxycholate + PAPS => H+ + PAP + Glycodeoxycholic acid 3-sulfate  (cytosol)
   Genes: SULT2A1
   Evidence: PMID 16949895, 19131563, 25210150

65. HMR_1843, EC 2.8.2.14
   PAPS + taurolithocholate <=> H+ + PAP + sulfotaurolithocholate  (cytosol)
   Genes: SULT2A1

66. HMR_1668, EC 2.3.1.65
   choloyl-CoA + taurine => CoA + taurocholate  (cytosol)
   Genes: BAAT
   Evidence: PMID 10884298, 12239217, 12543708, 15026425, 3741411, 6884990

67. Taurocholic acid sulfotransferase, EC 2.8.2.14
   PAPS + taurocholate => H+ + PAP + Taurocholic acid 3-sulfate  (cytosol)
   Genes: SULT2A1
   Evidence: PMID 16949895, 19131563, 25210150

68. HMR_1723, EC 2.3.1.65
   chenodeoxycholoyl-CoA + taurine => CoA + taurochenodeoxycholate  (cytosol)
   Genes: BAAT
   Evidence: PMID 12810727, 6884990

69. Taurochenodeoxycholic acid 6alpha-hydroxylase, EC 1.14.13.97
   NADPH + O2 + taurochenodeoxycholate => H2O + NADP+ + Taurohyocholic acid; N-(3alpha,6alpha,7alpha-Trihydroxy-5beta-cholan-24-oyl)taurine  (cytosol)
   Genes: CYP3A4
   Evidence: PMID 10216279, 17263554

70. Taurochenodeoxycholic acid sulfotransferase, EC 2.8.2.14
   PAPS + taurochenodeoxycholate => H+ + PAP + Taurochenodeoxycholic acid 3-sulfate  (cytosol)
   Genes: SULT2A1
   Evidence: PMID 16949895, 19131563, 25210150

71. HMR_1841, EC 6.2.1.-, 2.3.1.65
   AMP + H+ + PPi + taurolithocholate <=> ATP + lithocholate + taurine  (cytosol)
   Genes: BAAT
   Evidence: PMID 11980911

72. Lithocholic acid 1beta-hydroxylase, EC 1.14.13.97
   2 H+ + lithocholate + NADPH + O2 => H2O + hyodeoxycholate + NADP+  (cytosol)
   Genes: CYP3A4

73. UDP-Glucuronosyltransferase (UGT) cytosolic (hyodeoxycholic acid), EC 2.4.1.17
   hyodeoxycholate + UDP-glucuronate => H+ + UDP + Hyodeoxycholic acid-24glucuronide, HDCA-24G  (cytosol)
   Genes: UGT2A3 or UGT2A1 or UGT1A3
   Evidence: PMID 10529008, 8244999, 21995321, 23756265

74. UDP-Glucuronosyltransferase (UGT) cytosolic (hyodeoxycholic acid), EC 2.4.1.17
   hyodeoxycholate + UDP-glucuronate => H+ + UDP + Hyodeoxycholic acid-6glucuronide, HDCA-6G  (cytosol)
   Genes: UGT2A3 or UGT2B4 or UGT2B7 or UGT2A1
   Evidence: PMID 10529008, 8244999, 23756265

75. HMR_10121, EC 6.2.1.7
   ATP + CoA + hyodeoxycholate => AMP + H+ + PPi + hyodeoxycholoyl-CoA  (cytosol)

76. HMR_10122
   H2O + hyodeoxycholoyl-CoA => CoA + hyodeoxycholate  (cytosol)

77. HMR_10123
   taurine + hyodeoxycholoyl-CoA => CoA + H+ + tauro-hyodeoxycholic acid  (cytosol)

78. HMR_10124
   glycine + hyodeoxycholoyl-CoA => CoA + H+ + glycohyodeoxycholic acid  (cytosol)

79. HMR_1839, EC 1.14.13.95
   H+ + lithocholate + NADPH + O2 => 3alpha,12alpha-dihydroxy-5beta-cholanate + H2O + NADP+  (cytosol)
   Genes: CYP8B1
   Evidence: PMID 11980911

80. 3-dehydro-deoxycholic acid formation, EC 1.14.13.97
   3alpha,12alpha-dihydroxy-5beta-cholanate + H+ + NADPH + O2 => 2 H2O + NADP+ + 3-dehydro-Deoxycholate  (cytosol)
   Genes: CYP3A4
   Evidence: PMID 15708356, 17263554

81. UDP-Glucuronosyltransferase (UGT) cytosolic (deoxycholic acid), EC 2.4.1.17
   3alpha,12alpha-dihydroxy-5beta-cholanate + UDP-glucuronate => UDP + Deoxycholic acid-24glucuronide, CDA-24G  (cytosol)
   Genes: UGT2B7 or UGT2A1
   Evidence: PMID 23756265, 21995321

82. UDP-Glucuronosyltransferase (UGT) cytosolic (deoxycholic acid), EC 2.4.1.17
   3alpha,12alpha-dihydroxy-5beta-cholanate + UDP-glucuronate => UDP + Deoxycholic acid-3glucuronide, CDA-3G  (cytosol)
   Genes: UGT2B7 or UGT2A1
   Evidence: PMID 23756265, 21995321

83. Deoxycholic acid sulfotransferase, EC 2.8.2.14
   3alpha,12alpha-dihydroxy-5beta-cholanate + PAPS => H+ + PAP + Deoxycholic acid 3-sulfate  (cytosol)
   Genes: SULT2A1
   Evidence: PMID 16949895, 19131563, 25210150

84. HMR_1844, EC 6.2.1.-, 2.3.1.65
   AMP + glycolithocholate + H+ + PPi <=> ATP + glycine + lithocholate  (cytosol)
   Genes: BAAT
   Evidence: PMID 11980911

85. HMR_1670, EC 2.3.1.65
   choloyl-CoA + glycine => CoA + glycocholate  (cytosol)
   Genes: BAAT
   Evidence: PMID 10884298, 12239217, 12543708, 15026425, 3741411, 6884990

86. Glycocholic acid sulfotransferase, EC 2.8.2.14
   glycocholate + PAPS => H+ + PAP + Glycocholic acid 3-sulfate  (cytosol)
   Genes: SULT2A1
   Evidence: PMID 16949895, 19131563, 25210150

87. HMR_1722, EC 2.3.1.65
   chenodeoxycholoyl-CoA + glycine => CoA + glycochenodeoxycholate  (cytosol)
   Genes: BAAT
   Evidence: PMID 12810727, 6884990

88. Glycochenodeoxycholic acid sulfotransferase, EC 2.8.2.14
   glycochenodeoxycholate + PAPS => H+ + PAP + Glycochenodeoxycholic acid 3-sulfate  (cytosol)
   Genes: SULT2A1
   Evidence: PMID 16949895, 19131563, 25210150

89. Formation of Glycoursodeoxycholate
   glycine + Ursodeoxycholyl Coenzyme A => CoA + glycoursodeoxycholate  (cytosol)
   Genes: BAAT
   Evidence: PMID 11344576, 6631218

90. Transport of Bile Acid, Glycoursodeoxycholate, Active Transport
   ATP [cytosol] + glycoursodeoxycholate [cytosol] + H2O [cytosol] => ADP [cytosol] + glycoursodeoxycholate [extracellular] + H+ [cytosol] + Pi [cytosol]
   Genes: ABCB11 or ABCC3 or ABCC11
   Evidence: PMID 19498215

91. Glycoursodeoxycholic acid sulfotransferase, EC 2.8.2.14
   glycoursodeoxycholate + PAPS => H+ + PAP + Glycoursodeoxycholic acid 3-sulfate  (cytosol)
   Genes: SULT2A1
   Evidence: PMID 16949895, 19131563, 25210150

92. HMR_10108
   glycine + hyocholoyl-CoA => CoA + H+ + glycohyocholic acid  (cytosol)
   Evidence: PMID 12810727, 6884990

93. HMR_10114
   glycine + dehydrocholoyl-CoA => CoA + H+ + glycodehydrocholic acid  (cytosol)
   Evidence: PMID 12810727, 6884990

94. HMR_10131
   glycine + ursodeoxycholoyl-CoA => CoA + glycoursodeoxycholate  (cytosol)

95. 3-dehydro-lithocholic acid formation, EC 1.14.13.97
   H+ + lithocholate + NADPH + O2 => 2 H2O + NADP+ + 3-dehydro-Lithocholate  (cytosol)
   Genes: CYP3A4
   Evidence: PMID 15708356, 17263554

96. UDP-Glucuronosyltransferase (UGT) cytosolic (lithocholic acid), EC 2.4.1.17
   lithocholate + UDP-glucuronate => UDP + Lithocholic acid-24glucuronide, CDCA-24G  (cytosol)
   Genes: UGT2A3 or UGT2B7 or UGT2A1 or UGT1A3
   Evidence: PMID 17058234, 23756265, 25210150

97. UDP-Glucuronosyltransferase (UGT) cytosolic (lithocholic acid), EC 2.4.1.17
   lithocholate + UDP-glucuronate => UDP + Lithocholic acid-3glucuronide, CDCA-3G  (cytosol)
   Genes: UGT2A3 or UGT2B7 or UGT2A1
   Evidence: PMID 17058234, 23756265, 25210150, 16749861, 10529008, 21995321

98. Lithocholic acid sulfotransferase, EC 2.8.2.14
   lithocholate + PAPS => H+ + PAP + Lithocholic acid 3-sulfate  (cytosol)
   Genes: SULT2A1
   Evidence: PMID 16949895, 19131563, 25210150

99. HMR_3911, EC 1.8.1.3
   H+ + NADH + taurine <=> H2O + hypotaurine + NAD+  (cytosol)
   Evidence: PMID 13979247, 16680556, 7295801

100. HMR_8759
   2 hypotaurine + O2 => 2 taurine  (cytosol)

101. Formation of Tauroursodeoxycholate
   taurine + Ursodeoxycholyl Coenzyme A => CoA + tauroursodeoxycholate  (cytosol)
   Genes: BAAT
   Evidence: PMID 11344576, 6631218

102. Transport of Bile Acid, Tauroursodeoxycholate, Active Transport
   ATP [cytosol] + H2O [cytosol] + tauroursodeoxycholate [cytosol] => ADP [cytosol] + H+ [cytosol] + Pi [cytosol] + tauroursodeoxycholate [extracellular]
   Genes: ABCB11 or ABCC3 or ABCC11
   Evidence: PMID 19498215

103. Tauroursodeoxycholic acid sulfotransferase, EC 2.8.2.14
   PAPS + tauroursodeoxycholate => H+ + PAP + Tauroursodeoxycholic acid 3-sulfate  (cytosol)
   Genes: SULT2A1
   Evidence: PMID 16949895, 19131563, 25210150

104. HMR_10093
   taurine + alpha-muricholoyl-CoA => CoA + H+ + tauro-alpha-muricholic acid  (cytosol)
   Evidence: PMID 12810727, 6884990

105. HMR_10096
   taurine + beta-muricholoyl-CoA => CoA + H+ + tauro-beta-muricholic acid  (cytosol)
   Evidence: PMID 12810727, 6884990

106. HMR_10099
   taurine + omega-muricholoyl-CoA => CoA + H+ + tauro-omega-muricholic acid  (cytosol)
   Evidence: PMID 12810727, 6884990

107. HMR_10107
   taurine + hyocholoyl-CoA => CoA + H+ + taurohyocholic acid  (cytosol)
   Evidence: PMID 12810727, 6884990

108. HMR_10113
   taurine + dehydrocholoyl-CoA => CoA + H+ + taurodehydrocholic acid  (cytosol)
   Evidence: PMID 12810727, 6884990

109. HMR_10130
   taurine + ursodeoxycholoyl-CoA => CoA + tauroursodeoxycholate  (cytosol)

110. 3-dehydrocholic acid formation, EC 1.14.13.97
   cholate + H+ + NADPH + O2 => 2 H2O + NADP+ + 3-Dehydrocholic acid; 3oxo-7alpha,12alpha-Dihydroxy-5beta-cholan-24-oic acid  (cytosol)
   Genes: CYP3A4
   Evidence: PMID 15708356, 17263554

111. UDP-Glucuronosyltransferase (UGT) cytosolic (cholic acid), EC 2.4.1.17
   cholate + UDP-glucuronate => UDP + Cholic acid-24glucuronide, CA-24G  (cytosol)
   Genes: UGT2A1
   Evidence: PMID 10529008, 8244999, 21995321, 23756265

112. Cholic acid sulfotransferase, EC 2.8.2.14
   cholate + PAPS => H+ + PAP + Cholic acid 3-sulfate  (cytosol)
   Genes: SULT2A1
   Evidence: PMID 16949895, 19131563, 25210150

113. HMR_1682, EC 1.14.13.15
   5beta-cholestane-3alpha,7alpha-diol + H+ + NADPH + O2 => 5beta-cholestane-3alpha,7alpha,26-triol + H2O + NADP+  (mitochondria)
   Genes: CYP27A1
   Evidence: PMID 1708392, 2019602, 9660774

114. Cholestanetriol 26-Monooxygenase, EC 1.14.13.15
   5beta-cholestane-3alpha,7alpha,26-triol + NADP+ => 3alpha,7alpha-dihydroxy-5beta-cholestan-26-al + H+ + NADPH  (mitochondria)
   Genes: CYP27A1
   Evidence: PMID 1708392, 9660774

115. HMR_1693, EC 1.14.13.15
   3alpha,7alpha-dihydroxy-5beta-cholestan-26-al + NADPH + O2 => 3alpha,7alpha-dihydroxy-5beta-cholestanate + H2O + NADP+  (mitochondria)
   Genes: CYP27A1
   Evidence: PMID 1708392, 9660774

116. RE1807, EC 1.14.13.67
   3alpha,7alpha-dihydroxy-5beta-cholestan-26-al + H2O + NADP+ <=> 3alpha,7alpha-dihydroxy-5beta-cholestanate + 2 H+ + NADPH  (mitochondria)
   Genes: CYP27A1
   Evidence: PMID 9660774

117. RE1804M, EC 1.5.3.11
   5beta-cholestane-3alpha,7alpha,26-triol + NAD+ <=> 3alpha,7alpha-dihydroxy-5beta-cholestan-26-al + H+ + NADH  (mitochondria)
   Genes: CYP27A1
   Evidence: PMID 9660774

118. 5-Beta-Cytochrome P450, Family 27, Subfamily A, Polypeptide 1, EC 1.14.13.15
   5beta-cholestane-3alpha,7alpha,26-triol + H+ + NADPH + O2 => 3alpha,7alpha-dihydroxy-5beta-cholestan-26-al + 2 H2O + NADP+  (mitochondria)
   Genes: CYP27A1

119. HMR_1687, EC 1.14.13.15
   5beta-cholestane-3alpha,7alpha-diol + H+ + NADPH + O2 => 5beta-cholestane-3alpha,7alpha,27-triol + H2O + NADP+  (mitochondria)
   Genes: CYP27A1
   Evidence: PMID 11454857

120. HMR_1689, EC 1.14.13.15
   5beta-cholestane-3alpha,7alpha,27-triol + NAD+ => 3alpha,7alpha-dihydroxy-5beta-cholestan-27-al + H+ + NADH  (mitochondria)
   Genes: CYP27A1
   Evidence: PMID 9660774

121. HMR_1691, EC 1.14.13.15
   3alpha,7alpha-dihydroxy-5beta-cholestan-27-al + H2O + NADP+ => 3alpha,7alpha-dihydroxy-5beta-cholestanate + 2 H+ + NADPH  (mitochondria)
   Genes: CYP27A1
   Evidence: PMID 9660774

122. HMR_1699, EC 6.2.1.28, 6.2.1.7
   3alpha,7alpha-dihydroxy-5beta-cholestanate + ATP + CoA => 25(R)DHCA-CoA + AMP + PPi  (endoplasmic reticulum)
   Genes: SLC27A5 or SLC27A2
   Evidence: PMID 10198260, 12543708, 3183523

123. Alpha-Methylacyl Coenzyme A Racemase (Reductase), EC 5.1.99.4
   25(R)DHCA-CoA + 0.5 O2 => H2O + 3alpha,7alpha-dihydroxy-5beta-cholest-24-enoyl-CoA  (endoplasmic reticulum)
   Genes: AMACR

124. HMR_1700, EC 6.2.1.28, 6.2.1.7
   3alpha,7alpha-dihydroxy-5beta-cholestanate + ATP + CoA => 25(R)DHCA-CoA + AMP + PPi  (peroxisome)
   Genes: SLC27A5 or SLC27A2
   Evidence: PMID 10198260, 12543708, 3183523

125. HMR_1703, EC 5.1.99.4
   25(R)DHCA-CoA <=> 25(S)DHCA-CoA  (peroxisome)
   Genes: AMACR
   Evidence: PMID 7649182, 11060344, 10655068

126. HMR_1704, EC 1.17.99.3
   25(S)DHCA-CoA + O2 => 3alpha,7alpha-dihydroxy-5beta-cholest-24-enoyl-CoA + H2O2  (peroxisome)
   Genes: ACOX2
   Evidence: PMID 8943006, 8387517

127. 3Alpha, 7Alpha, 12Alpha-Trihydroxy-5Beta-Cholest-24-Enoyl Coenzyme A Hydratase, EC 4.2.1.107
   3alpha,7alpha-dihydroxy-5beta-cholest-24-enoyl-CoA + H2O => (24R,25R)3alpha,7alpha,24-trihydroxy-5beta-cholestanoyl-CoA  (peroxisome)
   Genes: ACAA1 and EHHADH and HSD17B4
   Evidence: PMID 8902629

128. HMR_1708, EC 4.2.1.107
   (24R,25R)3alpha,7alpha,24-trihydroxy-5beta-cholestanoyl-CoA + NAD+ => 3alpha,7alpha-dihydroxy-24-oxo-5beta-cholestanoyl coa + H+ + NADH  (peroxisome)
   Genes: ACAA1 and EHHADH and HSD17B4
   Evidence: PMID 8902629

129. HMR_1710, EC 2.3.1.176, 2.3.1.154
   3alpha,7alpha-dihydroxy-24-oxo-5beta-cholestanoyl coa + CoA => chenodeoxycholoyl-CoA + propanoyl-CoA  (peroxisome)
   Genes: ACAA1 or SCP2 or MYO5B
   Evidence: PMID 1703300, 10706581

130. HMR_1716, EC 3.1.2.2
   chenodeoxycholoyl-CoA + H2O => chenodiol + CoA + H+  (peroxisome)
   Genes: ACOT7 or ACOT2 or BAAT or ACOT4 or ACOT1 or ACOT6
   Evidence: PMID 11673457, 11454857, 10944470, 10817395

131. HMR_1720, EC 2.3.1.65
   chenodeoxycholoyl-CoA + taurine => CoA + taurochenodeoxycholate  (peroxisome)
   Genes: BAAT
   Evidence: PMID 12810727, 6884990

132. Bile Acid Coenzyme A: Amino Acid N-Acyltransferase, EC 2.3.1.65
   chenodeoxycholoyl-CoA + glycine => CoA + glycochenodeoxycholate  (peroxisome)
   Genes: BAAT

133. Hydroxysteroid (17-Beta) Dehydrogenase 4
   (24R,25R)3alpha,7alpha,24-trihydroxy-5beta-cholestanoyl-CoA + 2 H+ + 2 NADPH + O2 => 3alpha,7alpha-dihydroxy-5beta-cholest-24-enoyl-CoA + 3 H2O + 2 NADP+  (peroxisome)
   Genes: HSD17B4

134. Acyl-Coenzyme A Oxidase 2, Branched Chain, EC 1.3.3.6
   3alpha,7alpha-dihydroxy-5beta-cholest-24-enoyl-CoA + FADH2 + 0.5 O2 => (24R,25R)3alpha,7alpha,24-trihydroxy-5beta-cholestanoyl-CoA + FAD  (peroxisome)
   Genes: ACOX2
   Evidence: PMID 11181649

Subsystem: Bile acid biosynthesis